One subsystem of Generated by homology with MetaCyc database (JunGeng/Microbiota-D3), a genome-scale metabolic model of Intestinibacter bartlettii DSM 16795: 4 reactions and 1 gene.

- S-Adenosyl-L-methionine + uroporphyrinogen-III => S-adenosyl-L-homocysteine + precorrin-1 + H+ in the system. uroporphyrinogen-III C-methyltransferase;uroporphyrin-III (C2)-methyltransferase;S-adenosyl-L-methionine:uroporphyrinogen-III C-methyltransferase;uroporphyrinogen-III (C2)-methyltransferase, encoded by cobA.
- precorrin-1 + S-Adenosyl-L-methionine => S-adenosyl-L-homocysteine + precorrin-2 in the system. uroporphyrinogen-III (C7)-methyltransferase;uroporphyrin-III (C7)-methyltransferase;precorrin-1 C-methyltransferase;S-adenosyl-L-methionine:precorrin-1 C-methyltransferase, encoded by cobA.
- precorrin-2 + NAD+ => NADH + 2 H+ + sirohydrochlorin in the system. precorrin-2 dehydrogenase (EC 1.3.1.76), encoded by cobA.
- Fe2+ + sirohydrochlorin => 2 H+ + siroheme in the system. sirohydrochlorin ferrochelatase (EC 4.99.1.4), encoded by cobA.

Subsystem: siroheme biosynthesis